One subsystem of Path2Models BMID000000141034, a genome-scale metabolic model of Desulfitobacterium hafniense (strain DCB-2 / DSM 10664): 18 reactions and 16 genes.
The model assigns no subsystems; reactions are grouped by the KEGG pathway of their KEGG reaction, so a group may be only a fragment of its pathway. Arrows are two-way because the pipeline did not curate directions.

- CoA + acetoacetyl-CoA(4-) <=> 2 acetyl-CoA(4-) in the intracellular. Acetyl-CoA:acetyl-CoA C-acetyltransferase (EC 2.3.1.16, 2.3.1.9), encoded by Dhaf_0602 or Dhaf_0609 or Dhaf_2694 or Dhaf_2857 or Dhaf_3545.
- CoA + 2-methylacetoacetyl-CoA(4-) <=> acetyl-CoA(4-) + propionyl-CoA(4-) in the intracellular. acetyl-CoA:propanoyl-CoA 2-C-acetyltransferase (EC 2.3.1.16, 2.3.1.9), encoded by Dhaf_4531.
- succinyl-CoA(5-) <=> (R)-methylmalonyl-CoA(5-) in the intracellular. (R)-Methylmalonyl-CoA CoA-carbonylmutase (EC 5.4.99.2), encoded by Dhaf_2691 or Dhaf_2692.
- AH2 + methacrylyl-CoA <=> isobutyryl-CoA + an oxidized electron acceptor in the intracellular. 2-methylpropanoyl-CoA:(acceptor) 2,3-oxidoreductase (EC 1.3.8.1, 1.3.8.7, 1.3.99.-, 1.3.99.12), encoded by Dhaf_2695.
- AH2 + 2-methylbut-2-enoyl-CoA <=> 2-methylbutanoyl-CoA + an oxidized electron acceptor in the intracellular. (S)-2-methylbutanoyl-CoA:acceptor 2,3-oxidoreductase (EC 1.3.8.1, 1.3.8.7, 1.3.99.12, 1.3.99.2, 1.3.99.3), encoded by Dhaf_2695.
- dihydrolipoylprotein + 2-methylbutanoyl-CoA <=> CoA + [Dihydrolipoyllysine-residue (2-methylpropanoyl)transferase] S-(2-methylbutanoyl)dihydrolipoyllysine in the intracellular. (S)-2-methylbutanoyl-CoA:enzyme N6-(dihydrolipoyl)lysine S-(2-methylbutanoyl)transferase (EC 2.3.1.168), encoded by Dhaf_4074.
- H(+) + [Dihydrolipoyllysine-residue (2-methylpropanoyl)transferase] S-(2-methylbutanoyl)dihydrolipoyllysine + Thiamine diphosphate <=> 2-Methyl-1-hydroxybutyl-TPP + Enzyme N6-(lipoyl)lysine in the intracellular. R07604 (EC 1.2.4.4), encoded by Dhaf_4074.
- 2 H(+) + (S)-3-methyl-2-oxovalerate + Thiamine diphosphate <=> CO(2) + 2-Methyl-1-hydroxybutyl-TPP in the intracellular. R07603 (EC 1.2.4.4), encoded by Dhaf_4074.
- H(+) + NADH(2-) + Enzyme N6-(lipoyl)lysine <=> dihydrolipoylprotein + NAD(+) in the intracellular. enzyme N6-(dihydrolipoyl)lysine:NAD+ oxidoreductase (EC 1.8.1.4), encoded by Dhaf_4074.
- H2O + NAD(+) + (S)-methylmalonate semialdehyde <=> 2 H(+) + NADH(2-) + methylmalonate(2-) in the intracellular. (S)-Methylmalonate semialdehyde:NAD+ oxidoreductase (EC 1.2.1.3), encoded by Dhaf_2181.
- 3-hydroxy-2-isobutyrate + NAD(+) <=> H(+) + NADH(2-) + (S)-methylmalonate semialdehyde in the intracellular. 3-Hydroxy-2-methylpropanoate:NAD+ oxidoreductase (EC 1.1.1.31, 1.1.1.35), encoded by Dhaf_1318 or MetaCyc_GCV8_1993_MONOMER.
- 2-oxoglutarate + (S)-3-aminoisobutyric acid zwitterion <=> L-glutamate + (S)-methylmalonate semialdehyde in the intracellular. L-3-amino-isobutanoate:2-oxoglutarate aminotransferase (EC 2.6.1.22), encoded by MetaCyc_GCV8_795_MONOMER.
- 3-methyl-2-oxobutanoate + L-glutamate <=> L-valine zwitterion + 2-oxoglutarate in the intracellular. L-Valine:2-oxoglutarate aminotransferase (EC 2.6.1.42, 2.6.1.6), encoded by Dhaf_2480 or MetaCyc_GCV8_2507_MONOMER.
- 2-oxoglutarate + L-isoleucine zwitterion <=> (S)-3-methyl-2-oxovalerate + L-glutamate in the intracellular. L-Isoleucine:2-oxoglutarate aminotransferase (EC 2.6.1.42, 2.6.1.67), encoded by Dhaf_2480 or MetaCyc_GCV8_2507_MONOMER.
- H2O + L-isoleucine zwitterion + dioxygen <=> NH4(+) + hydrogen peroxide + (S)-3-methyl-2-oxovalerate in the intracellular. L-Isoleucine:oxygen oxidoreductase (deaminating) (EC 1.4.3.2), encoded by Dhaf_2480.
- H(+) + NADH(2-) + NH4(+) + 4-methyl-2-oxopentanoate <=> L-leucine zwitterion + H2O + NAD(+) in the intracellular. L-leucine:NAD+ oxidoreductase (deaminating) (EC 1.4.1.9), encoded by Dhaf_2480.
- 4-methyl-2-oxopentanoate + L-glutamate <=> L-leucine zwitterion + 2-oxoglutarate in the intracellular. L-Leucine:2-oxoglutarate aminotransferase (EC 2.6.1.42, 2.6.1.6, 2.6.1.67), encoded by Dhaf_2480 or MetaCyc_GCV8_2507_MONOMER.
- H(+) + NADH(2-) + NH4(+) + 3-methyl-2-oxobutanoate <=> L-valine zwitterion + H2O + NAD(+) in the intracellular. L-Valine:NAD+ oxidoreductase(deaminating) (EC 1.4.1.23, 1.4.1.9), encoded by Dhaf_2480.

Subsystem: Valine, leucine and isoleucine degradation